One subsystem of AGORA2 Escherichia coli KTE64, a genome-scale metabolic model of Escherichia coli KTE64, version 2.01: 6 reactions and 6 genes.

- CMP-N-acetyl-beta-neuraminate(2-) + alpha-N-acetylneuraminosyl-(2->3)-beta-D-galactosyl-(1->4)-beta-D-glucosylceramide(1-) ⇌ CMP + GD3 + H+ in the cytosol. CMP-N-acetylneuraminate:alpha-N-acetylneuraminyl-2,3-beta-D-galactoside alpha-2,8-N-acetylneuraminyltransferase, encoded by A1U1_RS22830.
- alpha-N-Acetylneuraminyl-2,3-beta-D-galactosyl-R + CMP-N-acetyl-beta-neuraminate(2-) ⇌ alpha-N-Acetylneuraminyl-2,8-alpha-N-acetylneuraminyl-2,3-beta-D- galactosyl-R + CMP + H+ in the cytosol. CMP-N-acetylneuraminate:alpha-N-acetylneuraminyl-2,3-beta-D-galactoside alpha-2,8-N-acetylneuraminyltransferase, encoded by A1U1_RS22830.
- N-acetylneuraminate + GT1b ⇌ GQ1 + H2O in the cytosol. Acylneuraminyl hydrolase, encoded by WP_000871509.1.
- N-acetylneuraminate + D-galactosyl-N-acylsphingosine + H+ ⇌ N-Acetylneuraminyl-Galactosylceramide + H2O in the cytosol. Acylneuraminyl hydrolase, encoded by WP_000871509.1.
- ganglioside GM1 + H2O ⇌ N-Acetyl-D-galactosaminyl-1,4-beta-N-acetylneuraminyl-2,3-alpha-D- galactosyl-1,4-beta-D-glucosylceramide + D-Galactose in the cytosol. D-Galactosyl-N-acetyl-D-galactosaminyl-(N-acetylneuraminyl)-D- galactosyl-D-glucosylceramide galactohydrolase, encoded by A1U1_RS23165 or WP_016239838.1.
- D-Galactosyl-1,4-beta-D-glucosyl-R + UDP-D-galactose(2-) ⇌ D-Galactosyl-1,3-beta-D-galactosyl-1,4-beta-D-glucosyl-R + H+ + UDP in the cytosol. UDP-alpha-D-galactose:D-galactosyl-(1->4)-beta-D-glucosyl-R 3-beta-galactosyltransferase, encoded by A1U1_RS01050 or WP_000139667.1.

Subsystem: N-glycan degradation